Biosynthesis of secondary metabolites - Methylocystis bryophila (part 2 of 2)
KEGG pathway mbry01110
Organism: Methylocystis bryophila (Prokaryotes > Bacteria > Alphaproteobacteria > Methylocystis)
Derived from the reference map by orthology, which does not show that the pathway is active here.

Further reactions:
* cis-beta-D-Glucosyl-2-hydroxycinnamate <=> cis-2-Hydroxycinnamate. cis-beta-D-Glucosyl-2-hydroxycinnamate + H2O <=> cis-2-Hydroxycinnamate + D-Glucose (R04998, EC 3.2.1.21). Catalysed by beta-glucosidase: B1812_15755.
* Acetaldehyde <=> Acetate. Acetaldehyde + NADP+ + H2O <=> Acetate + NADPH + H+ (R00711, EC 1.2.1.-). Catalysed by aldehyde dehydrogenase: B1812_07075, B1812_13450.
* Malonyl-CoA <=> Dodecanoyl-[acyl-carrier protein]. Malonyl-CoA + Acetyl-CoA <=> Dodecanoyl-[acyl-carrier protein] (R11671). Catalysed by 3-oxoacyl-[acyl-carrier protein] reductase: B1812_02995, B1812_09290, B1812_18780, B1812_21470; enoyl-[acyl-carrier protein] reductase I: B1812_06235, B1812_12265; [acyl-carrier-protein] S-malonyltransferase: B1812_08685.
* L-Aspartate <=> Oxaloacetate. L-Aspartate + 2-Oxoglutarate <=> Oxaloacetate + L-Glutamate (R00355, EC 2.6.1.1). Catalysed by aspartate aminotransferase: B1812_18810.
* Oxaloacetate <=> Phosphoenolpyruvate. ATP + Oxaloacetate <=> ADP + Phosphoenolpyruvate + CO2 (R00341, EC 4.1.1.49). Catalysed by phosphoenolpyruvate carboxykinase (ATP): B1812_19060.
* Pyruvate <=> Phosphoenolpyruvate. ATP + Pyruvate + H2O <=> AMP + Phosphoenolpyruvate + Orthophosphate (R00199, EC 2.7.9.2). Catalysed by pyruvate, water dikinase: B1812_18215.
* Pyruvate <=> Phosphoenolpyruvate. ATP + Pyruvate <=> ADP + Phosphoenolpyruvate (R00200, EC 2.7.1.40). Catalysed by pyruvate kinase: B1812_06770, B1812_06945.
* Pyruvate <=> Acetyl-CoA. Pyruvate + CoA + NAD+ <=> Acetyl-CoA + CO2 + NADH + H+ (R00209, EC 1.2.1.104). Catalysed by pyruvate dehydrogenase E1 component subunit alpha: B1812_18235; pyruvate dehydrogenase E1 component subunit beta: B1812_18230; dihydrolipoyl dehydrogenase: B1812_15670, B1812_17770; pyruvate dehydrogenase E2 component (dihydrolipoyllysine-residue acetyltransferase): B1812_10465.
* Sinapyl alcohol <=> Syringyl lignin (R03919, EC 1.11.1.21). Catalysed by catalase-peroxidase: B1812_08190.
* 3,4-Dihydroxy-L-phenylalanine <=> Dopamine. 3,4-Dihydroxy-L-phenylalanine <=> Dopamine + CO2 (R02080, EC 4.1.1.28). Catalysed by aromatic-L-amino-acid/L-tryptophan decarboxylase: B1812_02640.
* Dopamine <=> 3,4-Dihydroxyphenylacetaldehyde. Dopamine + H2O + Oxygen <=> 3,4-Dihydroxyphenylacetaldehyde + Ammonia + Hydrogen peroxide (R04300, EC 1.4.3.4). Catalysed by monoamine oxidase: B1812_02235, B1812_08060.
* L-Tyrosine <=> 3-(4-Hydroxyphenyl)pyruvate. L-Tyrosine + 2-Oxoglutarate <=> 3-(4-Hydroxyphenyl)pyruvate + L-Glutamate (R00734, EC 2.6.1.1, 2.6.1.9). Catalysed by aspartate aminotransferase: B1812_18810; histidinol-phosphate aminotransferase: B1812_17075.
* L-Tyrosine <=> Tyramine. L-Tyrosine <=> Tyramine + CO2 (R00736, EC 4.1.1.28). Catalysed by aromatic-L-amino-acid/L-tryptophan decarboxylase: B1812_02640.
* Coniferyl alcohol <=> Guaiacyl lignin (R02596, EC 1.11.1.21). Catalysed by catalase-peroxidase: B1812_08190.
* 4-Coumaryl alcohol <=> p-Hydroxyphenyl lignin (R04007, EC 1.11.1.21). Catalysed by catalase-peroxidase: B1812_08190.
* Chloroxanthin <=> 3,4-Dihydrospheroidene. Chloroxanthin + S-Adenosyl-L-methionine <=> 3,4-Dihydrospheroidene + S-Adenosyl-L-homocysteine (R07533, EC 2.1.1.210). Catalysed by demethylspheroidene O-methyltransferase: B1812_02310.
* Demethylspheroidene <=> Spheroidene. Demethylspheroidene + S-Adenosyl-L-methionine <=> Spheroidene + S-Adenosyl-L-homocysteine (R07535, EC 2.1.1.210). Catalysed by demethylspheroidene O-methyltransferase: B1812_02310.
* Dimethylallyl diphosphate <=> tRNA containing 6-isopentenyladenosine. Dimethylallyl diphosphate + tRNA adenine <=> Diphosphate + tRNA containing 6-isopentenyladenosine (R01122, EC 2.5.1.75). Catalysed by tRNA dimethylallyltransferase: B1812_01955.
* Dimethylallyl diphosphate <=> 1-Hydroxy-2-methyl-2-butenyl 4-diphosphate. Dimethylallyl diphosphate + 2 Oxidized ferredoxin + H2O <=> 1-Hydroxy-2-methyl-2-butenyl 4-diphosphate + 2 Reduced ferredoxin + 2 H+ (R08210, EC 1.17.7.4). Catalysed by 4-hydroxy-3-methylbut-2-en-1-yl diphosphate reductase: B1812_05210.
* Menaquinone <=> Menaquinol. Menaquinone + H+ + NADH <=> Menaquinol + NAD+ (R02964, EC 1.6.5.2). Catalysed by NAD(P)H dehydrogenase (quinone): B1812_15980; NAD(P)H dehydrogenase (quinone): B1812_07060.
* Phylloquinol <=> Phylloquinone. Phylloquinone + NADH + H+ <=> Phylloquinol + NAD+ (R03816, EC 1.6.5.2). Catalysed by NAD(P)H dehydrogenase (quinone): B1812_15980; NAD(P)H dehydrogenase (quinone): B1812_07060.
* 2-Oxoglutarate <=> Succinyl-CoA. 2-Oxoglutarate + CoA + NAD+ <=> Succinyl-CoA + CO2 + NADH + H+ (R08549, EC 1.2.1.105). Catalysed by 2-oxoglutarate dehydrogenase E1 component: B1812_11095; dihydrolipoyl dehydrogenase: B1812_15670, B1812_17770; 2-oxoglutarate dehydrogenase E2 component (dihydrolipoamide succinyltransferase): B1812_10790.
* L-Glutamate <=> 2-Oxoglutarate. 2 L-Glutamate + NADP+ <=> L-Glutamine + 2-Oxoglutarate + NADPH + H+ (R00114, EC 1.4.1.13). Catalysed by glutamate synthase (NADPH) small chain: gltD (B1812_18715).
* L-Glutamate <=> L-Glutamyl 5-phosphate. ATP + L-Glutamate <=> ADP + L-Glutamyl 5-phosphate (R00239, EC 2.7.2.11). Catalysed by glutamate 5-kinase: B1812_03035.
* L-Glutamate <=> N-Acetyl-L-glutamate. Acetyl-CoA + L-Glutamate <=> CoA + N-Acetyl-L-glutamate (R00259, EC 2.3.1.1). Catalysed by glutamate N-acetyltransferase / amino-acid N-acetyltransferase: B1812_01810.
* N-Acetyl-L-glutamate <=> N-Acetyl-L-glutamate 5-phosphate. ATP + N-Acetyl-L-glutamate <=> ADP + N-Acetyl-L-glutamate 5-phosphate (R02649, EC 2.7.2.8). Catalysed by acetylglutamate kinase: B1812_13915.
* L-Glutamate + L-Aspartate 4-semialdehyde <=> 2-Oxoglutarate + L-2,4-Diaminobutanoate (R06977, EC 2.6.1.76). Catalysed by diaminobutyrate-2-oxoglutarate transaminase: B1812_21605.
* Uroporphyrinogen I <=> Coproporphyrinogen I. Uroporphyrinogen I <=> Coproporphyrinogen I + 4 CO2 (R04972, EC 4.1.1.37). Catalysed by uroporphyrinogen decarboxylase: B1812_09865.
* Heme <=> Heme O. Heme + H2O + trans,trans-Farnesyl diphosphate <=> Heme O + Diphosphate (R07411, EC 2.5.1.141). Catalysed by heme o synthase: B1812_00105.
* Heme O <=> Heme A. Heme O + H2O + 2 Acceptor <=> Heme A + 2 Reduced acceptor (R07412, EC 1.17.99.9). Catalysed by heme a synthase: B1812_11635.
* 3-Phospho-D-glycerate <=> 3-Phospho-D-glyceroyl phosphate. ATP + 3-Phospho-D-glycerate <=> ADP + 3-Phospho-D-glyceroyl phosphate (R01512, EC 2.7.2.3). Catalysed by phosphoglycerate kinase: B1812_12300.
* 3-Phospho-D-glycerate <=> 3-Phosphonooxypyruvate. 3-Phospho-D-glycerate + NAD+ <=> 3-Phosphonooxypyruvate + NADH + H+ (R01513, EC 1.1.1.95). Catalysed by D-3-phosphoglycerate dehydrogenase / 2-oxoglutarate reductase: B1812_08315, B1812_18890.
* L-Serine <=> O-Phospho-L-serine. O-Phospho-L-serine + H2O <=> L-Serine + Orthophosphate (R00582, EC 3.1.3.3). Catalysed by phosphoserine phosphatase: B1812_08300.
* O-Phospho-L-serine <=> 3-Phosphonooxypyruvate. O-Phospho-L-serine + 2-Oxoglutarate <=> 3-Phosphonooxypyruvate + L-Glutamate (R04173, EC 2.6.1.52). Catalysed by phosphoserine aminotransferase: B1812_08320.
* L-Cystathionine <=> L-Homocysteine. L-Cystathionine + H2O <=> L-Homocysteine + Ammonia + Pyruvate (R01286, EC 4.4.1.13). Catalysed by cysteine-S-conjugate beta-lyase: B1812_19800.
* L-Homocysteine <=> L-Methionine. 5-Methyltetrahydrofolate + L-Homocysteine <=> Tetrahydrofolate + L-Methionine (R00946, EC 2.1.1.13). Catalysed by 5-methyltetrahydrofolate--homocysteine methyltransferase: B1812_03980.
* 2-(2'-Methylthio)ethylmalic acid <=> 3-(2'-Methylthio)ethylmalic acid (R08620, EC 4.2.1.170). Catalysed by 3-isopropylmalate/(R)-2-methylmalate dehydratase large subunit: B1812_10140.
* 2-Oxo-5-methylthiopentanoic acid <=> Homomethionine. 2-Oxo-5-methylthiopentanoic acid + L-Amino acid <=> Homomethionine + 2-Oxo acid (R08622, EC 2.6.1.-). Catalysed by branched-chain amino acid aminotransferase: B1812_09305, B1812_19775.
* D-Glycerate <=> 2-Phospho-D-glycerate. D-Glycerate + ATP <=> 2-Phospho-D-glycerate + ADP (R08572, EC 2.7.1.165). Catalysed by glycerate 2-kinase: B1812_15895.
* 2-Phospho-D-glycerate <=> Phosphoenolpyruvate. 2-Phospho-D-glycerate <=> Phosphoenolpyruvate + H2O (R00658, EC 4.2.1.11). Catalysed by enolase 1/2/3: B1812_10045.
* 2-Phospho-D-glycerate <=> 3-Phospho-D-glycerate (R01518, EC 5.4.2.11). Catalysed by 2,3-bisphosphoglycerate-dependent phosphoglycerate mutase: B1812_08650; 2,3-bisphosphoglycerate-dependent phosphoglycerate mutase: B1812_20140.
* Ammonia <=> L-Glutamine. L-Glutamine + H2O <=> L-Glutamate + Ammonia (R00256, EC 3.5.1.2, 6.3.5.5). Catalysed by carbamoyl-phosphate synthase large subunit: B1812_14820; carbamoyl-phosphate synthase small subunit: B1812_02375; phosphoribosylformylglycinamidine synthase subunit PurQ / glutaminase: B1812_12015.
* L-Proline <=> (S)-1-Pyrroline-5-carboxylate. L-Proline + NAD+ <=> (S)-1-Pyrroline-5-carboxylate + NADH + H+ (R01248, EC 1.5.1.2). Catalysed by pyrroline-5-carboxylate reductase: B1812_21295.
* L-Proline <=> (S)-1-Pyrroline-5-carboxylate. L-Proline + NADP+ <=> (S)-1-Pyrroline-5-carboxylate + NADPH + H+ (R01251, EC 1.5.1.2). Catalysed by pyrroline-5-carboxylate reductase: B1812_21295.
* L-Proline <=> (S)-1-Pyrroline-5-carboxylate. L-Proline + Quinone <=> (S)-1-Pyrroline-5-carboxylate + Hydroquinone (R01253, EC 1.5.5.2). Catalysed by RHH-type transcriptional regulator, proline utilization regulon repressor / proline dehydrogenase / delta 1-pyrroline-5-carboxylate dehydrogenase: B1812_02890.
* ATP + Glycerol <=> ADP + sn-Glycerol 3-phosphate (R00847, EC 2.7.1.30). Catalysed by glycerol kinase: B1812_06950.
* Links D-Glyceraldehyde and D-Glycerate. D-Glyceraldehyde + NAD+ + H2O <=> D-Glycerate + NADH + H+ (R01752, EC 1.2.1.3). Catalysed by aldehyde dehydrogenase (NAD+): B1812_01610.
* Phosphatidate <=> CDP-diacylglycerol. CDP-diacylglycerol + H2O <=> CMP + Phosphatidate (R01797, EC 3.6.1.26). Catalysed by CDP-diacylglycerol pyrophosphatase: B1812_09260.
* CDP-diacylglycerol <=> Phosphatidylserine. CDP-diacylglycerol + L-Serine <=> CMP + Phosphatidylserine (R01800, EC 2.7.8.8). Catalysed by CDP-diacylglycerol---serine O-phosphatidyltransferase: B1812_06130.
* Phosphatidylserine <=> Phosphatidylethanolamine. Phosphatidylserine <=> Phosphatidylethanolamine + CO2 (R02055, EC 4.1.1.65). Catalysed by phosphatidylserine decarboxylase: B1812_06135, B1812_16210.
* Phosphatidate <=> CDP-diacylglycerol. CTP + Phosphatidate <=> Diphosphate + CDP-diacylglycerol (R01799, EC 2.7.7.41). Catalysed by phosphatidate cytidylyltransferase: B1812_20430.
* Phosphatidate <=> 1-Acyl-sn-glycerol 3-phosphate. Phosphatidate + CoA <=> 1-Acyl-sn-glycerol 3-phosphate + Acyl-CoA (R02241, EC 2.3.1.51). Catalysed by 1-acyl-sn-glycerol-3-phosphate acyltransferase: B1812_07320.
* Phosphatidylcholine <=> 1,2-Diacyl-sn-glycerol. Phosphatidylcholine + H2O <=> 1,2-Diacyl-sn-glycerol + Choline phosphate (R01312, EC 3.1.4.3). Catalysed by phospholipase C: B1812_09770.
* Phosphatidylethanolamine <=> 1,2-Diacyl-sn-glycerol. Phosphatidylethanolamine + H2O <=> 1,2-Diacyl-sn-glycerol + Ethanolamine phosphate (R02052, EC 3.1.4.3). Catalysed by phospholipase C: B1812_09770.
* Phosphatidylethanolamine <=> Phosphatidyl-N-methylethanolamine. S-Adenosyl-L-methionine + Phosphatidylethanolamine <=> S-Adenosyl-L-homocysteine + Phosphatidyl-N-methylethanolamine (R02056, EC 2.1.1.17). Catalysed by phosphatidylethanolamine/phosphatidyl-N-methylethanolamine N-methyltransferase: B1812_03890, B1812_12650.
* Phosphatidyl-N-methylethanolamine <=> Phosphatidyl-N-dimethylethanolamine. S-Adenosyl-L-methionine + Phosphatidyl-N-methylethanolamine <=> S-Adenosyl-L-homocysteine + Phosphatidyl-N-dimethylethanolamine (R03424, EC 2.1.1.71). Catalysed by phosphatidylethanolamine/phosphatidyl-N-methylethanolamine N-methyltransferase: B1812_03890, B1812_12650.
* Phosphatidyl-N-dimethylethanolamine <=> Phosphatidylcholine. S-Adenosyl-L-methionine + Phosphatidyl-N-dimethylethanolamine <=> S-Adenosyl-L-homocysteine + Phosphatidylcholine (R01320, EC 2.1.1.71). Catalysed by phosphatidylethanolamine/phosphatidyl-N-methylethanolamine N-methyltransferase: B1812_03890, B1812_12650.
* ADP <=> ATP. ATP + NDP <=> ADP + Nucleoside triphosphate (R00331, EC 2.7.4.6). Catalysed by nucleoside-diphosphate kinase: B1812_05375.
* L-Ornithine <=> L-Glutamate 5-semialdehyde. L-Ornithine + 2-Oxoglutarate <=> L-Glutamate 5-semialdehyde + L-Glutamate (R00667, EC 2.6.1.13). Catalysed by ornithine--oxo-acid transaminase: B1812_08545, B1812_09115, B1812_19785.
* L-Glutamate 5-semialdehyde <=> L-Glutamyl 5-phosphate. L-Glutamate 5-semialdehyde + Orthophosphate + NADP+ <=> L-Glutamyl 5-phosphate + NADPH + H+ (R03313, EC 1.2.1.41). Catalysed by glutamate-5-semialdehyde dehydrogenase: B1812_03470.
* N-Acetyl-L-glutamate 5-semialdehyde <=> N-Acetyl-L-glutamate 5-phosphate. N-Acetyl-L-glutamate 5-semialdehyde + Orthophosphate + NADP+ <=> N-Acetyl-L-glutamate 5-phosphate + NADPH + H+ (R03443, EC 1.2.1.38). Catalysed by N-acetyl-gamma-glutamyl-phosphate reductase: B1812_15690.
* L-Ornithine <=> Putrescine. L-Ornithine <=> Putrescine + CO2 (R00670, EC 4.1.1.17). Catalysed by ornithine decarboxylase: B1812_06960, B1812_12065.
* sn-Glycerol 3-phosphate <=> Glycerone phosphate. sn-Glycerol 3-phosphate + NAD+ <=> Glycerone phosphate + NADH + H+ (R00842, EC 1.1.1.94). Catalysed by glycerol-3-phosphate dehydrogenase (NAD(P)+): B1812_05195.
* sn-Glycerol 3-phosphate <=> Glycerone phosphate. sn-Glycerol 3-phosphate + NADP+ <=> Glycerone phosphate + NADPH + H+ (R00844, EC 1.1.1.94). Catalysed by glycerol-3-phosphate dehydrogenase (NAD(P)+): B1812_05195.
* sn-Glycerol 3-phosphate <=> Glycerone phosphate. sn-Glycerol 3-phosphate + FAD <=> Glycerone phosphate + FADH2 (R00848, EC 1.1.5.3). Catalysed by glycerol-3-phosphate dehydrogenase: B1812_02950; glycerol-3-phosphate dehydrogenase subunit C: B1812_20475.
* sn-Glycerol 3-phosphate <=> 1-Acyl-sn-glycerol 3-phosphate. Acyl phosphate + sn-Glycerol 3-phosphate <=> 1-Acyl-sn-glycerol 3-phosphate + Orthophosphate (R12241, EC 2.3.1.275). Catalysed by acyl phosphate:glycerol-3-phosphate acyltransferase: B1812_00995.
* D-Ribulose 5-phosphate <=> D-Xylulose 5-phosphate (R01529, EC 5.1.3.1). Catalysed by ribulose-phosphate 3-epimerase: B1812_08880.
* 2-Polyprenyl-6-methoxyphenol <=> 2-Polyprenyl-6-methoxy-1,4-benzoquinone. 2-Polyprenyl-6-methoxyphenol + Oxygen <=> 2-Polyprenyl-6-methoxy-1,4-benzoquinone + H2O (R08773, EC 1.14.13.-). Catalysed by 2-octaprenyl-6-methoxyphenol hydroxylase: B1812_13795.
* 2-Polyprenyl-6-methoxy-1,4-benzoquinone <=> 2-Polyprenyl-3-methyl-6-methoxy-1,4-benzoquinone. 2-Polyprenyl-6-methoxy-1,4-benzoquinone + S-Adenosyl-L-methionine <=> 2-Polyprenyl-3-methyl-6-methoxy-1,4-benzoquinone + S-Adenosyl-L-homocysteine (R08774). Catalysed by demethylmenaquinone methyltransferase / 2-methoxy-6-polyprenyl-1,4-benzoquinol methylase: B1812_01480.
* D-Fructose 6-phosphate <=> D-Fructose 1,6-bisphosphate. ATP + D-Fructose 6-phosphate <=> ADP + D-Fructose 1,6-bisphosphate (R00756, EC 2.7.1.11). Catalysed by ATP-dependent phosphofructokinase / diphosphate-dependent phosphofructokinase: B1812_09340.
* D-Fructose 1,6-bisphosphate <=> Glycerone phosphate + D-Glyceraldehyde 3-phosphate (R01068, EC 4.1.2.13). Catalysed by fructose-bisphosphate aldolase, class I: B1812_09170; fructose-bisphosphate aldolase, class II: B1812_11395.
* D-Glyceraldehyde 3-phosphate <=> Glycerone phosphate (R01015, EC 5.3.1.1). Catalysed by triosephosphate isomerase (TIM): B1812_03480.
* D-Glyceraldehyde 3-phosphate <=> 3-Phospho-D-glyceroyl phosphate. D-Glyceraldehyde 3-phosphate + Orthophosphate + NAD+ <=> 3-Phospho-D-glyceroyl phosphate + NADH + H+ (R01061, EC 1.2.1.12). Catalysed by glyceraldehyde 3-phosphate dehydrogenase (phosphorylating): B1812_12285.
* D-Glyceraldehyde 3-phosphate + D-Fructose 6-phosphate <=> D-Erythrose 4-phosphate + D-Xylulose 5-phosphate. D-Fructose 6-phosphate + D-Glyceraldehyde 3-phosphate <=> D-Erythrose 4-phosphate + D-Xylulose 5-phosphate (R01067, EC 2.2.1.1). Catalysed by transketolase: B1812_02725, B1812_07725, B1812_21435, B1812_21440.
* D-Glyceraldehyde 3-phosphate + Sedoheptulose 7-phosphate <=> D-Xylulose 5-phosphate + D-Ribose 5-phosphate. Sedoheptulose 7-phosphate + D-Glyceraldehyde 3-phosphate <=> D-Ribose 5-phosphate + D-Xylulose 5-phosphate (R01641, EC 2.2.1.1). Catalysed by transketolase: B1812_02725, B1812_07725, B1812_21435, B1812_21440.
* D-Ribose 5-phosphate <=> 5-Phospho-alpha-D-ribose 1-diphosphate. ATP + D-Ribose 5-phosphate <=> AMP + 5-Phospho-alpha-D-ribose 1-diphosphate (R01049, EC 2.7.6.1). Catalysed by ribose-phosphate pyrophosphokinase: B1812_03000, B1812_05065.
* D-Ribose 5-phosphate <=> D-Ribulose 5-phosphate (R01056, EC 5.3.1.6). Catalysed by ribose 5-phosphate isomerase A: B1812_13950.
* D-Glyceraldehyde 3-phosphate + Sedoheptulose 7-phosphate <=> D-Erythrose 4-phosphate + D-Fructose 6-phosphate. Sedoheptulose 7-phosphate + D-Glyceraldehyde 3-phosphate <=> D-Erythrose 4-phosphate + D-Fructose 6-phosphate (R08575, EC 2.2.1.2). Catalysed by transaldolase / glucose-6-phosphate isomerase: B1812_07720.
* D-Fructose 6-phosphate <=> D-Fructose 1,6-bisphosphate. Diphosphate + D-Fructose 6-phosphate <=> Orthophosphate + D-Fructose 1,6-bisphosphate (R00764, EC 2.7.1.90). Catalysed by ATP-dependent phosphofructokinase / diphosphate-dependent phosphofructokinase: B1812_09340.
* 2-Oxoadipate <=> Glutaryl-CoA. 2-Oxoadipate + CoA + NAD+ <=> Glutaryl-CoA + CO2 + NADH + H+ (R01933, EC 1.2.1.-). Catalysed by dihydrolipoyl dehydrogenase: B1812_15670, B1812_17770; 2-oxoglutarate dehydrogenase E2 component (dihydrolipoamide succinyltransferase): B1812_10790.
* Indole <=> L-Tryptophan. L-Serine + Indole <=> L-Tryptophan + H2O (R00674, EC 4.2.1.20). Catalysed by tryptophan synthase alpha chain: B1812_11140; tryptophan synthase beta chain: B1812_10510.
* Propanoyl-CoA <=> (S)-Methylmalonyl-CoA. ATP + Propanoyl-CoA + HCO3- <=> ADP + Orthophosphate + (S)-Methylmalonyl-CoA (R01859, EC 6.4.1.3). Catalysed by propionyl-CoA carboxylase alpha subunit: B1812_15435; propionyl-CoA carboxylase beta subunit: B1812_10815.
* Prephenate <=> 3-(4-Hydroxyphenyl)pyruvate. Prephenate + NAD+ <=> 3-(4-Hydroxyphenyl)pyruvate + CO2 + NADH + H+ (R01728, EC 1.3.1.12). Catalysed by cyclohexadieny/prephenate dehydrogenase: B1812_17070.
* Isocitrate <=> Oxalosuccinate. Isocitrate + NADP+ <=> Oxalosuccinate + NADPH + H+ (R01899, EC 1.1.1.42). Catalysed by isocitrate dehydrogenase: B1812_14835.
* Oxalosuccinate <=> 2-Oxoglutarate. Oxalosuccinate <=> 2-Oxoglutarate + CO2 (R00268, EC 1.1.1.42). Catalysed by isocitrate dehydrogenase: B1812_14835.
* (S)-Malate <=> Fumarate. (S)-Malate <=> Fumarate + H2O (R01082, EC 4.2.1.2). Catalysed by fumarate hydratase, class II: B1812_08770, B1812_10650.
* D-Glucose 1-phosphate <=> alpha-D-Glucose 6-phosphate (R00959, EC 5.4.2.2). Catalysed by phosphomannomutase / phosphoglucomutase: B1812_02305.
* alpha-D-Glucose 6-phosphate <=> beta-D-Glucose 6-phosphate (R02739, EC 5.3.1.9). Catalysed by glucose-6-phosphate isomerase: B1812_03175; transaldolase / glucose-6-phosphate isomerase: B1812_07720.
* beta-D-Glucose 6-phosphate <=> D-Glucono-1,5-lactone 6-phosphate. beta-D-Glucose 6-phosphate + NADP+ <=> D-Glucono-1,5-lactone 6-phosphate + NADPH + H+ (R02736, EC 1.1.1.363, 1.1.1.49). Catalysed by glucose-6-phosphate 1-dehydrogenase: B1812_07710.
* D-Glucono-1,5-lactone 6-phosphate <=> 6-Phospho-D-gluconate. D-Glucono-1,5-lactone 6-phosphate + H2O <=> 6-Phospho-D-gluconate (R02035, EC 3.1.1.31). Catalysed by 6-phosphogluconolactonase: B1812_07700; 6-phosphogluconolactonase: B1812_00445.
* 6-Phospho-D-gluconate <=> D-Ribulose 5-phosphate. 6-Phospho-D-gluconate + NADP+ <=> D-Ribulose 5-phosphate + CO2 + NADPH + H+ (R01528, EC 1.1.1.44). Catalysed by 6-phosphogluconate dehydrogenase: B1812_07715.
* 6-Phospho-D-gluconate <=> D-Ribulose 5-phosphate. 6-Phospho-D-gluconate + NAD+ <=> D-Ribulose 5-phosphate + CO2 + NADH + H+ (R10221, EC 1.1.1.343). Catalysed by 6-phosphogluconate dehydrogenase: B1812_07715.
* beta-D-Glucose 6-phosphate <=> D-Glucono-1,5-lactone 6-phosphate. beta-D-Glucose 6-phosphate + NAD+ <=> D-Glucono-1,5-lactone 6-phosphate + NADH + H+ (R10907, EC 1.1.1.363). Catalysed by glucose-6-phosphate 1-dehydrogenase: B1812_07710.
* alpha-D-Glucose 6-phosphate <=> beta-D-Fructose 6-phosphate (R02740, EC 5.3.1.9). Catalysed by glucose-6-phosphate isomerase: B1812_03175; transaldolase / glucose-6-phosphate isomerase: B1812_07720.
* alpha-D-Glucose 6-phosphate <=> D-Fructose 6-phosphate (R13199, EC 5.3.1.9). Catalysed by glucose-6-phosphate isomerase: B1812_03175; transaldolase / glucose-6-phosphate isomerase: B1812_07720.
* D-Glucose 1-phosphate <=> D-Glucose 6-phosphate (R08639, EC 5.4.2.2). Catalysed by phosphomannomutase / phosphoglucomutase: B1812_02305.
* D-Glucose 6-phosphate <=> D-Glucose. ATP + D-Glucose <=> ADP + D-Glucose 6-phosphate (R00299, EC 2.7.1.2). Catalysed by glucokinase: B1812_15765.
* D-Glucose 6-phosphate <=> D-Fructose 6-phosphate (R00771, EC 5.3.1.9). Catalysed by glucose-6-phosphate isomerase: B1812_03175; transaldolase / glucose-6-phosphate isomerase: B1812_07720.
* 1D-myo-Inositol 3-phosphate <=> myo-Inositol. 1D-myo-Inositol 3-phosphate + H2O <=> myo-Inositol + Orthophosphate (R01187, EC 3.1.3.25). Catalysed by myo-inositol-1(or 4)-monophosphatase: B1812_07130, B1812_14030.
* 1-Hydroxy-1,2-dihydrolycopene <=> 3,4-Dihydroanhydrorhodovibrin. 1-Hydroxy-1,2-dihydrolycopene + S-Adenosyl-L-methionine <=> 3,4-Dihydroanhydrorhodovibrin + S-Adenosyl-L-homocysteine (R07527, EC 2.1.1.210). Catalysed by demethylspheroidene O-methyltransferase: B1812_02310.
* 3',4'-Dihydrorhodovibrin <=> 3,4,3',4'-Tetrahydrospirilloxanthin. 3',4'-Dihydrorhodovibrin + S-Adenosyl-L-methionine <=> 3,4,3',4'-Tetrahydrospirilloxanthin + S-Adenosyl-L-homocysteine (R07529, EC 2.1.1.210). Catalysed by demethylspheroidene O-methyltransferase: B1812_02310.
* L-Homoserine <=> O-Succinyl-L-homoserine. Succinyl-CoA + L-Homoserine <=> CoA + O-Succinyl-L-homoserine (R01777, EC 2.3.1.46). Catalysed by homoserine O-acetyltransferase/O-succinyltransferase: B1812_12630; homoserine O-succinyltransferase/O-acetyltransferase: B1812_09300.
* Succinate <=> Succinyl-CoA. ATP + Succinate + CoA <=> ADP + Orthophosphate + Succinyl-CoA (R00405, EC 6.2.1.5). Catalysed by succinyl-CoA synthetase alpha subunit: B1812_11090; succinyl-CoA synthetase beta subunit: B1812_02340.
* Succinate <=> Fumarate. Quinone + Succinate <=> Hydroquinone + Fumarate (R02164, EC 1.3.5.1). Catalysed by succinate dehydrogenase flavoprotein subunit: B1812_14595; succinate dehydrogenase iron-sulfur subunit: B1812_04995; succinate dehydrogenase cytochrome b subunit: B1812_14585.
* beta-Citronellol <=> (R)-(+)-Citronellal. beta-Citronellol + NAD+ <=> (R)-(+)-Citronellal + NADH + H+ (R10125, EC 1.1.1.-). Catalysed by citronellol/citronellal dehydrogenase: B1812_12005.
* Zeaxanthin <=> Zeaxanthin diglucoside. Zeaxanthin + 2 UDP-glucose <=> Zeaxanthin diglucoside + 2 UDP (R07574, EC 2.4.1.276). Catalysed by zeaxanthin glucosyltransferase: B1812_22155.
* Penicillin <=> 6-Aminopenicillanate. Penicillin + H2O <=> Carboxylate + 6-Aminopenicillanate (R02170, EC 3.5.1.11). Catalysed by penicillin G amidase: B1812_00685, B1812_22165.
* Fe-coproporphyrin III <=> Coproporphyrin III. Fe-coproporphyrin III + 2 H+ <=> Coproporphyrin III + Fe2+ (R11329, EC 4.99.1.9). Catalysed by protoporphyrin/coproporphyrin ferrochelatase: B1812_13955.
* Aminofructose 6-phosphate <=> Iminoerythrose 4-phosphate. Aminofructose 6-phosphate + D-Ribose 5-phosphate <=> Iminoerythrose 4-phosphate + Sedoheptulose 7-phosphate (R06590, EC 2.2.1.1). Catalysed by transketolase: B1812_02725, B1812_07725, B1812_21435, B1812_21440.
* AMP <=> ADP. ATP + AMP <=> 2 ADP (R00127, EC 2.7.4.3). Catalysed by adenylate kinase: B1812_15630.
* IMP <=> 1-(5'-Phosphoribosyl)-5-formamido-4-imidazolecarboxamide. IMP + H2O <=> 1-(5'-Phosphoribosyl)-5-formamido-4-imidazolecarboxamide (R01127, EC 3.5.4.10). Catalysed by phosphoribosylaminoimidazolecarboxamide formyltransferase / IMP cyclohydrolase: B1812_13560.
* IMP <=> Xanthosine 5'-phosphate. IMP + NAD+ + H2O <=> Xanthosine 5'-phosphate + NADH + H+ (R01130, EC 1.1.1.205). Catalysed by IMP dehydrogenase: B1812_20245.
* Xanthosine 5'-phosphate <=> Xanthine. Xanthosine 5'-phosphate + Diphosphate <=> Xanthine + 5-Phospho-alpha-D-ribose 1-diphosphate (R02142, EC 2.4.2.22, 2.4.2.8). Catalysed by hypoxanthine phosphoribosyltransferase: B1812_21360; xanthine phosphoribosyltransferase: B1812_07220.
* Xanthosine 5'-phosphate <=> Xanthosine. Xanthosine 5'-phosphate + H2O <=> Xanthosine + Orthophosphate (R02719, EC 3.1.3.5). Catalysed by 5'/3'-nucleotidase: B1812_00085.
* Sulfate <=> Adenylyl sulfate. ATP + Sulfate <=> Diphosphate + Adenylyl sulfate (R00529, EC 2.7.7.4). Catalysed by sulfate adenylyltransferase subunit 1: B1812_19065; sulfate adenylyltransferase subunit 2: B1812_19070.
* L-Asparagine <=> L-Aspartate. ATP + L-Aspartate + L-Glutamine + H2O <=> AMP + Diphosphate + L-Asparagine + L-Glutamate (R00578, EC 6.3.5.4). Catalysed by asparagine synthase (glutamine-hydrolysing): B1812_01350, B1812_06505.
* N-Acetylornithine <=> L-Ornithine. N-Acetylornithine + H2O <=> Acetate + L-Ornithine (R00669, EC 3.5.1.16). Catalysed by acetylornithine deacetylase: B1812_11020.
* Ethanol <=> Acetaldehyde. Ethanol + NADP+ <=> Acetaldehyde + NADPH + H+ (R00746, EC 1.1.1.2). Catalysed by alcohol dehydrogenase (NADP+): B1812_03385.
* Ethanol <=> Acetaldehyde. Ethanol + NAD+ <=> Acetaldehyde + NADH + H+ (R00754, EC 1.1.1.1). Catalysed by alcohol dehydrogenase, propanol-preferring: B1812_18345.
* 5-Phosphoribosylamine <=> 5-Phospho-alpha-D-ribose 1-diphosphate. 5-Phosphoribosylamine + Diphosphate + L-Glutamate <=> L-Glutamine + 5-Phospho-alpha-D-ribose 1-diphosphate + H2O (R01072, EC 2.4.2.14). Catalysed by amidophosphoribosyltransferase: B1812_05665.
* L-Leucine <=> 4-Methyl-2-oxopentanoate. L-Leucine + 2-Oxoglutarate <=> 4-Methyl-2-oxopentanoate + L-Glutamate (R01090, EC 2.6.1.42). Catalysed by branched-chain amino acid aminotransferase: B1812_09305, B1812_19775.
* beta-D-Glucose <=> beta-D-Glucose 6-phosphate. ATP + beta-D-Glucose <=> ADP + beta-D-Glucose 6-phosphate (R01600, EC 2.7.1.2). Catalysed by glucokinase: B1812_15765.
* Apo-[acyl-carrier protein] <=> Acyl-carrier protein. CoA + Apo-[acyl-carrier protein] <=> Adenosine 3',5'-bisphosphate + Acyl-carrier protein (R01625, EC 2.7.8.7). Catalysed by holo-[acyl-carrier protein] synthase: B1812_00415.
* alpha-D-Glucose <=> alpha-D-Glucose 6-phosphate. ATP + alpha-D-Glucose <=> ADP + alpha-D-Glucose 6-phosphate (R01786, EC 2.7.1.2). Catalysed by glucokinase: B1812_15765.
* (S)-3-Hydroxybutanoyl-CoA <=> Acetoacetyl-CoA. (S)-3-Hydroxybutanoyl-CoA + NAD+ <=> Acetoacetyl-CoA + NADH + H+ (R01975, EC 1.1.1.35). Catalysed by 3-hydroxyacyl-CoA dehydrogenase / enoyl-CoA hydratase / 3-hydroxybutyryl-CoA epimerase: B1812_13225.
* N-Acetylornithine <=> N-Acetyl-L-glutamate 5-semialdehyde. N-Acetylornithine + 2-Oxoglutarate <=> N-Acetyl-L-glutamate 5-semialdehyde + L-Glutamate (R02283, EC 2.6.1.11). Catalysed by acetylornithine/N-succinyldiaminopimelate aminotransferase: B1812_12450.
* Prunasin <=> Mandelonitrile. Prunasin + H2O <=> Mandelonitrile + D-Glucose (R02558, EC 3.2.1.21). Catalysed by beta-glucosidase: B1812_15755.
* Prunasin <=> Amygdalin. Prunasin + D-Glucose <=> Amygdalin + H2O (R02985, EC 3.2.1.21). Catalysed by beta-glucosidase: B1812_15755.
* (S)-3-Hydroxybutanoyl-CoA <=> Crotonoyl-CoA. (S)-3-Hydroxybutanoyl-CoA <=> Crotonoyl-CoA + H2O (R03026, EC 4.2.1.17). Catalysed by enoyl-CoA hydratase: B1812_05275; 3-hydroxyacyl-CoA dehydrogenase / enoyl-CoA hydratase / 3-hydroxybutyryl-CoA epimerase: B1812_13225.
* Links (S)-2-Methylbutanoyl-CoA and CoA. (S)-2-Methylbutanoyl-CoA + Enzyme N6-(dihydrolipoyl)lysine <=> CoA + [Dihydrolipoyllysine-residue (2-methylpropanoyl)transferase] S-(2-methylbutanoyl)dihydrolipoyllysine (R03174, EC 2.3.1.168). Catalysed by 2-oxoisovalerate dehydrogenase E2 component (dihydrolipoyl transacylase): B1812_16430.
* 5-Phosphoribosylamine <=> 5'-Phosphoribosylglycinamide. ATP + 5-Phosphoribosylamine + Glycine <=> ADP + Orthophosphate + 5'-Phosphoribosylglycinamide (R04144, EC 6.3.4.13). Catalysed by phosphoribosylamine---glycine ligase: B1812_08725.
* 5'-Phosphoribosylglycinamide <=> 5'-Phosphoribosyl-N-formylglycinamide. 10-Formyltetrahydrofolate + 5'-Phosphoribosylglycinamide <=> Tetrahydrofolate + 5'-Phosphoribosyl-N-formylglycinamide (R04325, EC 2.1.2.2). Catalysed by phosphoribosylglycinamide formyltransferase 1: B1812_19370.
* 5'-Phosphoribosyl-N-formylglycinamide <=> 2-(Formamido)-N1-(5'-phosphoribosyl)acetamidine. ATP + 5'-Phosphoribosyl-N-formylglycinamide + L-Glutamine + H2O <=> ADP + Orthophosphate + 2-(Formamido)-N1-(5'-phosphoribosyl)acetamidine + L-Glutamate (R04463, EC 6.3.5.3). Catalysed by phosphoribosylformylglycinamidine synthase subunit PurS: B1812_12010; phosphoribosylformylglycinamidine synthase subunit PurQ / glutaminase: B1812_12015; phosphoribosylformylglycinamidine synthase subunit PurL: B1812_05705.
* 2-(Formamido)-N1-(5'-phosphoribosyl)acetamidine <=> Aminoimidazole ribotide. ATP + 2-(Formamido)-N1-(5'-phosphoribosyl)acetamidine <=> ADP + Orthophosphate + Aminoimidazole ribotide (R04208, EC 6.3.3.1). Catalysed by phosphoribosylformylglycinamidine cyclo-ligase: B1812_19365.
* Aminoimidazole ribotide <=> 5-Carboxyamino-1-(5-phospho-D-ribosyl)imidazole. ATP + Aminoimidazole ribotide + HCO3- <=> ADP + Orthophosphate + 5-Carboxyamino-1-(5-phospho-D-ribosyl)imidazole (R07404, EC 6.3.4.18). Catalysed by 5-(carboxyamino)imidazole ribonucleotide synthase: B1812_03355.
* 5-Carboxyamino-1-(5-phospho-D-ribosyl)imidazole <=> 1-(5-Phospho-D-ribosyl)-5-amino-4-imidazolecarboxylate (R07405, EC 5.4.99.18). Catalysed by 5-(carboxyamino)imidazole ribonucleotide mutase: B1812_03350.
* 1-(5-Phospho-D-ribosyl)-5-amino-4-imidazolecarboxylate <=> 1-(5'-Phosphoribosyl)-5-amino-4-(N-succinocarboxamide)-imidazole. ATP + 1-(5-Phospho-D-ribosyl)-5-amino-4-imidazolecarboxylate + L-Aspartate <=> ADP + Orthophosphate + 1-(5'-Phosphoribosyl)-5-amino-4-(N-succinocarboxamide)-imidazole (R04591, EC 6.3.2.6). Catalysed by phosphoribosylaminoimidazole-succinocarboxamide synthase: B1812_15805.
* 1-(5'-Phosphoribosyl)-5-amino-4-(N-succinocarboxamide)-imidazole <=> 1-(5'-Phosphoribosyl)-5-amino-4-imidazolecarboxamide. 1-(5'-Phosphoribosyl)-5-amino-4-(N-succinocarboxamide)-imidazole <=> Fumarate + 1-(5'-Phosphoribosyl)-5-amino-4-imidazolecarboxamide (R04559, EC 4.3.2.2). Catalysed by adenylosuccinate lyase: B1812_17235.
* 1-(5'-Phosphoribosyl)-5-amino-4-imidazolecarboxamide <=> 1-(5'-Phosphoribosyl)-5-formamido-4-imidazolecarboxamide. 10-Formyltetrahydrofolate + 1-(5'-Phosphoribosyl)-5-amino-4-imidazolecarboxamide <=> Tetrahydrofolate + 1-(5'-Phosphoribosyl)-5-formamido-4-imidazolecarboxamide (R04560, EC 2.1.2.3). Catalysed by phosphoribosylaminoimidazolecarboxamide formyltransferase / IMP cyclohydrolase: B1812_13560.
* (2S,3S)-3-Hydroxy-2-methylbutanoyl-CoA <=> 2-Methylacetoacetyl-CoA. (2S,3S)-3-Hydroxy-2-methylbutanoyl-CoA + NAD+ <=> 2-Methylacetoacetyl-CoA + NADH + H+ (R04203, EC 1.1.1.35). Catalysed by 3-hydroxyacyl-CoA dehydrogenase / enoyl-CoA hydratase / 3-hydroxybutyryl-CoA epimerase: B1812_13225.
* (2S,3S)-3-Hydroxy-2-methylbutanoyl-CoA <=> 2-Methylbut-2-enoyl-CoA. (2S,3S)-3-Hydroxy-2-methylbutanoyl-CoA <=> 2-Methylbut-2-enoyl-CoA + H2O (R04204, EC 4.2.1.17). Catalysed by enoyl-CoA hydratase: B1812_05275; 3-hydroxyacyl-CoA dehydrogenase / enoyl-CoA hydratase / 3-hydroxybutyryl-CoA epimerase: B1812_13225.
* 2-Octaprenyl-6-methoxy-1,4-benzoquinone <=> 2-Octaprenyl-3-methyl-6-methoxy-1,4-benzoquinone. 2-Octaprenyl-6-methoxy-1,4-benzoquinone + S-Adenosyl-L-methionine <=> 2-Octaprenyl-3-methyl-6-methoxy-1,4-benzoquinone + S-Adenosyl-L-homocysteine (R04990). Catalysed by demethylmenaquinone methyltransferase / 2-methoxy-6-polyprenyl-1,4-benzoquinol methylase: B1812_01480.
* 2-Octaprenyl-3-methyl-5-hydroxy-6-methoxy-1,4-benzoquinone <=> Ubiquinone-8. 2-Octaprenyl-3-methyl-5-hydroxy-6-methoxy-1,4-benzoquinone + S-Adenosyl-L-methionine <=> Ubiquinone-8 + S-Adenosyl-L-homocysteine (R05614, EC 2.1.1.64). Catalysed by 2-polyprenyl-6-hydroxyphenyl methylase / 3-demethylubiquinone-9 3-methyltransferase: B1812_17095.
* Ethanol <=> Acetaldehyde. Ethanol + 2 Ferricytochrome cL <=> Acetaldehyde + 2 Ferrocytochrome cL + 2 H+ (R09127, EC 1.1.2.7). Catalysed by methanol dehydrogenase (cytochrome c) subunit 1: B1812_04775.
* UDP-glucose <=> D-Glucose 1-phosphate. UTP + D-Glucose 1-phosphate <=> Diphosphate + UDP-glucose (R00289, EC 2.7.7.9). Catalysed by UTP--glucose-1-phosphate uridylyltransferase: B1812_09590.
* D-Fructose <=> D-Fructose 6-phosphate. ATP + D-Fructose <=> ADP + D-Fructose 6-phosphate (R00760, EC 2.7.1.4). Catalysed by fructokinase: B1812_05170.
* UDP-glucose <=> alpha,alpha'-Trehalose 6-phosphate. UDP-glucose + alpha-D-Glucose 6-phosphate <=> UDP + alpha,alpha'-Trehalose 6-phosphate (R02737, EC 2.4.1.15). Catalysed by trehalose 6-phosphate synthase: B1812_00755, B1812_04930, B1812_14510.
* alpha,alpha'-Trehalose 6-phosphate <=> alpha,alpha-Trehalose. alpha,alpha'-Trehalose 6-phosphate + H2O <=> alpha,alpha-Trehalose + Orthophosphate (R02778, EC 3.1.3.12). Catalysed by trehalose 6-phosphate phosphatase: B1812_09215.
* (S)-3-Methyl-2-oxopentanoic acid + Enzyme N6-(lipoyl)lysine <=> [Dihydrolipoyllysine-residue (2-methylpropanoyl)transferase] S-(2-methylbutanoyl)dihydrolipoyllysine + CO2 (R04225, EC 1.2.4.4). Catalysed by 2-oxoisovalerate dehydrogenase E1 component subunit alpha: B1812_16420; 2-oxoisovalerate dehydrogenase E1 component subunit beta: B1812_16425.
* Prephytoene diphosphate <=> all-trans-Phytoene + Diphosphate (R07270, EC 2.5.1.32). Catalysed by 15-cis-phytoene synthase: B1812_03615.
* Enzyme N6-(dihydrolipoyl)lysine + NAD+ <=> Enzyme N6-(lipoyl)lysine + NADH + H+ (R07618, EC 1.8.1.4). Catalysed by dihydrolipoyl dehydrogenase: B1812_15670, B1812_17770.

Other genes on the map:
* B1812_03055: pyruvate, phosphate dikinase [K01006; EC 2.7.9.1]
* B1812_15710: phosphate acyltransferase [K03621; EC 2.3.1.274]

Modules complete in this genome:
* Valine/isoleucine biosynthesis, pyruvate => valine / 2-oxobutanoate => isoleucine (M00019)
* Cysteine biosynthesis, serine => cysteine (M00021)
* Shikimate pathway, phosphoenolpyruvate + erythrose-4P => chorismate (M00022)
* Tryptophan biosynthesis, chorismate => tryptophan (M00023)
* Histidine biosynthesis, PRPP => histidine (M00026)
* Threonine biosynthesis, aspartate => homoserine => threonine (M00018)
* Leucine biosynthesis, 2-oxoisovalerate => 2-oxoisocaproate (M00432)
* dTDP-L-Rha biosynthesis, Glc-1P => dTDP-L-Rha (M00793)
* Ornithine-ammonia cycle (M00978)
